SRR9274896.asm1 (Gibbons-Lab/2021_microbiome_course_data): Propanoate metabolism
Organism: an organism or community that the file does not name
5 reactions and 4 genes.
The model file names no subsystems; reactions are grouped by the subsystem or pathway that their identifiers have in BiGG, VMH, KEGG or MetaCyc, so a group may be only a fragment of its pathway.

- ATP + CoA + Propionate (n-C3:0) → AMP + Propanoyl-CoA + Diphosphate in the cytosol. Acetyl-CoA synthase (propionate) (EC 6.2.1.17), encoded by k141_233_1.
- CoA + Propionyladenylate ⇌ AMP + Propanoyl-CoA in the cytosol. PACPT_1, encoded by k141_233_1.
- ATP + Bicarbonate + Propanoyl-CoA → ADP + H+ + (S)-Methylmalonyl-CoA + Phosphate in the cytosol. Propionyl-CoA carboxylase (EC 6.4.1.3), encoded by k141_1154_3 or k141_1420_3 or k141_891_9.
- ATP + Propionate (n-C3:0) ⇌ Propionyladenylate + Diphosphate in the cytosol. APAT_1, encoded by k141_233_1.
- CoA + (S)-Methylmalonate semialdehyde + NAD+ → CO2 + NADH + Propanoyl-CoA in the cytosol. (S)-Methylmalonate semialdehyde:NAD+ oxidoreductase (CoA-propanoylating) (EC 1.2.1.27), no gene assigned.